One subsystem of 166501.0 (lanl/friendlyNets), a genome-scale metabolic model of Thermobaculum terrenum: 12 reactions and 14 genes.
The model file names no subsystems; reactions are grouped by the subsystem or pathway that their identifiers have in BiGG, VMH, KEGG or MetaCyc, so a group may be only a fragment of its pathway.

1. 5-Amino-2-oxopentanoate:2-oxoglutarate aminotransferase, EC 2.6.1.9
   2-Oxoglutarate + L-histidinol-phosphate <=> imidazole acetol-phosphate + L-Glutamate  (cytosol)
   Genes: ACZ41689.1 and ACZ41577.1

2. 5-Formiminotetrahydrofolate:L-glutamate N-formiminotransferase, EC 2.1.2.5
   L-Glutamate + 5-Formiminotetrahydrofolate <=> N-Formimino-L-glutamate + Tetrahydrofolate  (cytosol)
   Genes: ACZ41611.1 or ACZ41611.1

3. 1-(5-phospho-D-ribosyl)-ATP:diphosphate phospho-alpha-D-ribosyl-transferase, EC 2.4.2.17
   ATP + PRPP => Phosphoribosyl-ATP + PPi + H+  (cytosol)
   Genes: ACZ41575.1

4. Phosphoribosyl-ATP pyrophosphohydrolase, EC 3.6.1.31
   H2O + Phosphoribosyl-ATP => PPi + 2 H+ + Phosphoribosyl-AMP  (cytosol)
   Genes: ACZ41582.1

5. 1-(5-phospho-D-ribosyl)-AMP 1,6-hydrolase, EC 3.5.4.19
   Phosphoribosyl-AMP + H2O <=> phosphoribosylformiminoaicar-phosphate  (cytosol)
   Genes: ACZ41582.1

6. N-(5'-Phospho-D-ribosylformimino)-5-amino-1- (5''-phospho-D-ribosyl)-4-imidazolecarboxamide ketol-isomerase, EC 5.3.1.16
   H+ + phosphoribosylformiminoaicar-phosphate <=> phosphoribulosylformimino-AICAR-phosphate  (cytosol)
   Genes: ACZ41580.1

7. Imidazole-glycerol-3-phosphate synthase, EC 2.4.2.-, 4.1.3.-, 4.3.2.10
   L-Glutamine + phosphoribulosylformimino-AICAR-phosphate => D-erythro-imidazol-glycerol-phosphate + L-Glutamate + 2 H+ + AICAR  (cytosol)
   Genes: ACZ41581.1 or ACZ41579.1

8. D-erythro-1-(Imidazol-4-yl)glycerol 3-phosphate hydro-lyase, EC 4.2.1.19
   D-erythro-imidazol-glycerol-phosphate => H2O + imidazole acetol-phosphate  (cytosol)
   Genes: ACZ41578.1

9. L-Histidinol-phosphate phosphohydrolase, EC 3.1.3.15
   H2O + L-histidinol-phosphate => L-Histidinol + Phosphate  (cytosol)
   Genes: ACZ43269.1 or ACZ42395.1

10. L-Histidinol:NAD+ oxidoreductase, EC 1.1.1.23
   NAD + L-Histidinol <=> L-Histidinal + NADH + H+  (cytosol)
   Genes: ACZ41576.1

11. L-Histidinal:NAD+ oxidoreductase, EC 1.1.1.23
   H2O + NAD + L-Histidinal => L-Histidine + NADH + 2 H+  (cytosol)
   Genes: ACZ41576.1

12. Imidazole acetaldehyde:NAD+ oxidoreductase, EC 1.2.1.3
   Imidazole acetaldehyde + H2O + NAD => 4-Imidazoleacetate + NADH + 2 H+  (cytosol)
   Genes: ACZ41134.1 or ACZ42147.1

Subsystem: Histidine metabolism